Pyruvate metabolism in Lactococcus lactis subsp lactis Il1403 IL1403
Subsystem of EMBL GEMs Lactococcus lactis subsp lactis Il1403 IL1403, a genome-scale metabolic model of Lactococcus lactis subsp lactis Il1403 IL1403. It holds 11 reactions and 8 genes.
The model file names no subsystems; reactions are grouped by the subsystem or pathway that their identifiers have in BiGG, VMH, KEGG or MetaCyc, so a group may be only a fragment of its pathway.

1. Acetate kinase, EC 2.7.2.15
   Acetate + ATP ⇌ Acetyl phosphate + ADP  (cytosol)
   Genes: NP_268169.1 or NP_268170.1

2. Phosphotransacetylase, EC 2.3.1.8
   Acetyl-CoA + Phosphate ⇌ Acetyl phosphate + CoA  (cytosol)
   Genes: NP_267815.1

3. Lactate racemase, EC 5.1.2.1
   L-Lactate ⇌ D-Lactate  (cytosol)

4. D-Lactaldehyde NAD+ oxidoreductase (glutathione-formylating)
   Reduced glutathione + D-Lactaldehyde + NAD+ ⇌ H+ + (R)-S-Lactoylglutathione + NADH  (cytosol)

5. Pyruvate formate lyase, EC 2.3.1.54
   CoA + Pyruvate → Acetyl-CoA + Formate  (cytosol)
   Genes: NP_266820.1 or (NP_266820.1 and NP_267970.1)

6. Acetaldehyde dehydrogenase (acetylating), EC 1.2.1.10
   Acetaldehyde + CoA + NAD+ ⇌ Acetyl-CoA + H+ + NADH  (cytosol)
   Genes: NP_268312.1

7. Acetaldehyde dehydrogenase
   Acetyl-CoA + 2 H+ + 2 NADH → CoA + Ethanol + 2 NAD+  (cytosol)
   Genes: NP_268312.1

8. Alcohol dehydrogenase (ethanol), EC 1.1.1.71
   Ethanol + NAD+ ⇌ Acetaldehyde + H+ + NADH  (cytosol)
   Genes: NP_267964.1 or NP_268312.1

9. Alcohol dehydrogenase  reverse rxn  acetaldehyde   ethanol, EC 1.1.1.71
   Acetaldehyde + H+ + NADH → Ethanol + NAD+  (cytosol)
   Genes: NP_267964.1 or NP_268312.1

10. Succinyl-CoA:acetate CoA transferase, EC 2.8.3.18
   Acetate + Succinyl-CoA ⇌ Acetyl-CoA + Succinate  (cytosol)

11. Pyruvate Oxidase (2)
   H+ + H2O + 1.5 O2 + Phosphate + Pyruvate → Acetyl phosphate + CO2 + 2 Hydrogen peroxide  (cytosol)
   Genes: NP_268201.1

Genes: NP_268312.1, NP_268169.1, NP_268170.1, NP_267964.1, NP_266820.1, NP_267970.1, NP_268201.1, NP_267815.1